Path2Models BMID000000142699: D-Glutamine and D-glutamate metabolism
Organism: Helicobacter pylori Shi112
6 reactions and 5 genes.
The model assigns no subsystems; reactions are grouped by the KEGG pathway of their KEGG reaction, so a group may be only a fragment of its pathway. Arrows are two-way because the pipeline did not curate directions.

- H(+) + ADP + phosphate + UDP-N-acetylmuramoyl-L-alanyl-D-glutamate(4-) <=> UDP-N-acetylmuramoyl-L-alaninate(3-) + ATP + D-glutamate in the intracellular. UDP-N-acetylmuramoyl-L-alanine:D-glutamate ligase(ADP-forming) (EC 6.3.2.9), encoded by HPSH112_04575.
- L-glutamate <=> D-glutamate in the intracellular. glutamate racemase (EC 5.1.1.3), encoded by HPSH112_04275.
- H(+) + UDP-N-acetylmuramoyl-L-alaninate(3-) + ADP + phosphate <=> ATP + L-alanine zwitterion + UDP-N-acetyl-alpha-D-muramate in the intracellular. UDP-N-acetylmuramate:L-alanine ligase (ADP-forming) (EC 6.3.2.8), encoded by HPSH112_03900.
- H2O + L-glutamine zwitterion <=> NH4(+) + L-glutamate in the intracellular. L-Glutamine amidohydrolase (EC 1.4.1.13, 1.4.7.1, 3.5.1.2, 3.5.1.38, 4.3.3.6, 6.3.5.4, 6.3.5.5), encoded by HPSH112_04490.
- H2O + NAD(+) + L-glutamate <=> H(+) + NADH(2-) + NH4(+) + 2-oxoglutarate in the intracellular. L-glutamate:NAD+ oxidoreductase (deaminating) (EC 1.4.1.2, 1.4.1.3, 1.4.1.4), encoded by HPSH112_03655.
- H2O + NADP(+) + L-glutamate <=> H(+) + NH4(+) + 2-oxoglutarate + NADPH in the intracellular. L-Glutamate:NADP+ oxidoreductase (deaminating) (EC 1.4.1.13, 1.4.1.2, 1.4.1.3, 1.4.1.4), encoded by HPSH112_03655.